Cardiolipin Biosynthesis CL(a-15:0/17:0/17:0/a-21:0) (SMP0664934)

Organism: Rattus norvegicus
Category: Metabolite Pathway / Metabolic
Propagated by homology from SMP0224422

Description:
Cardiolipin (CL) is an important component of the inner mitochondrial membrane where it constitutes about 20% of the total lipid composition. It is essential for the optimal function of numerous enzymes that are involved in mitochondrial energy metabolism (Wikipedia). Cardiolipin biosynthesis occurs mainly in the mitochondria, but there also exists an alternative synthesis route for CDP-diacylglycerol that takes place in the endoplasmic reticulum. This second route may supplement this pathway. All membrane-localized enzymes are coloured dark green in the image. First, dihydroxyacetone phosphate (or glycerone phosphate) from glycolysis is used by the cytosolic enzyme glycerol-3-phosphate dehydrogenase [NAD(+)] to synthesize sn-glycerol 3-phosphate. Second, the mitochondrial outer membrane enzyme glycerol-3-phosphate acyltransferase esterifies an acyl-group to the sn-1 position of sn-glycerol 3-phosphate to form 1-acyl-sn-glycerol 3-phosphate (lysophosphatidic acid or LPA). Third, the enzyme 1-acyl-sn-glycerol-3-phosphate acyltransferase converts LPA into phosphatidic acid (PA or 1,2-diacyl-sn-glycerol 3-phosphate) by esterifying an acyl-group to the sn-2 position of the glycerol backbone. PA is then transferred to the inner mitochondrial membrane to continue cardiolipin synthesis. Fourth, magnesium-dependent phosphatidate cytidylyltransferase catalyzes the conversion of PA into CDP-diacylglycerol. Fifth, CDP-diacylglycerol--glycerol-3-phosphate 3-phosphatidyltransferase synthesizes phosphatidylglycerophosphate (PGP). Sixth, phosphatidylglycerophosphatase and protein-tyrosine phosphatase dephosphorylates PGP to form phosphatidylglycerol (PG). Last, cardiolipin synthase catalyzes the synthesis of cardiolipin by transferring a phosphatidyl group from a second CDP-diacylglycerol to PG. It requires a divalent metal cation cofactor.

References:
PMID 15057822, PMID 22673903, PMID 15489334, PMID 15632090